One subsystem of 1095772.3 (emmamglass/ProbioticsAndWomensHealth), a genome-scale metabolic model of Timonella senegalensis JC301: 41 reactions.
The model file names no subsystems; reactions are grouped by the subsystem or pathway that their identifiers have in BiGG, VMH, KEGG or MetaCyc, so a group may be only a fragment of its pathway.

1. Fructose transport via PEP:Pyr PTS (f6p generating)
   D-Fructose [extracellular] + Phosphoenolpyruvate [cytosol] => Pyruvate [cytosol] + D-fructose-6-phosphate [cytosol]

2. Oxaloacetate Decarboxylase (na pump)
   2 Na+ [extracellular] + Oxaloacetate [extracellular] + H+ [extracellular] <=> CO2 [cytosol] + Pyruvate [cytosol] + 2 Na+ [cytosol]

3. JM_Cre_733
   Oxaloacetate [extracellular] + H+ [extracellular] + Citrate [extracellular] <=> Oxaloacetate [cytosol] + H+ [cytosol] + Citrate [cytosol]

4. calcium efflux  via ABC system, EC 3.6.3.-, 3.6.3.8, 7.2.2.h
   H2O [extracellular] + Ca2+ [extracellular] + ATP [cytosol] <=> Ca2+ [cytosol] + ADP [cytosol] + Phosphate [cytosol] + H+ [cytosol]

5. adenosine transport via diffusion (extracellular to periplasm)
   Adenosine [extracellular] <=> Adenosine [cytosol]

6. Abc-Type Manganese Permease Complex, EC 3.6.3.35, 3.A.1.15.-, 7.2.2.c
   Mn2+ [extracellular] + H2O [extracellular] + ATP [cytosol] <=> Mn2+ [cytosol] + ADP [cytosol] + Phosphate [cytosol] + H+ [cytosol]

7. Nonpolar-Amino-Acid-Transporting Atpase, EC 3.6.3.22
   L-Tryptophan [extracellular] + H2O [extracellular] + ATP [cytosol] => ADP [cytosol] + Phosphate [cytosol] + L-Tryptophan [cytosol] + H+ [cytosol]

8. Riboflavin permease
   Riboflavin [extracellular] <=> Riboflavin [cytosol]

9. L-asparagine transport via ABC system (periplasm), EC 3.6.3.21
   L-Asparagine [extracellular] + H2O [extracellular] + ATP [cytosol] => ADP [cytosol] + Phosphate [cytosol] + H+ [cytosol] + L-Asparagine [cytosol]

10. Vitamin B6 Transport (Plasma Membrane)
   Pyridoxol [extracellular] <=> Pyridoxol [cytosol]

11. Biotin ABC transporter
   BIOT [extracellular] + H2O [extracellular] + ATP [cytosol] => ADP [cytosol] + Phosphate [cytosol] + H+ [cytosol] + BIOT [cytosol]

12. deoxycytidine transport via diffusion (extracellular to periplasm)
   Deoxycytidine [extracellular] <=> Deoxycytidine [cytosol]

13. ATP phosphohydrolase (polar-amino-acid-importing), EC 3.6.3.21
   L-Tyrosine [extracellular] + H2O [extracellular] + ATP [cytosol] => ADP [cytosol] + Phosphate [cytosol] + H+ [cytosol] + L-Tyrosine [cytosol]

14. Light_rxn_1
   2 NADPH [cytosol] + O2 [cytosol] + 14 H+ [cytosol] => 2 H2O [extracellular] + 2 NADP [cytosol] + 12 H+ [extracellular]

15. Cotransport of L-methionine and H+
   2 L-Methionine [extracellular] + 2 H+ [extracellular] <=> 2 L-Methionine [cytosol] + 2 H+ [cytosol]

16. Mg2+-Importing Atpase, EC 3.6.3.2, 7.2.2.m
   H2O [extracellular] + ATP [cytosol] + Mg [extracellular] => ADP [cytosol] + Phosphate [cytosol] + H+ [cytosol] + Mg [cytosol]

17. Light_rxn_2
   3 ADP [cytosol] + 3 Phosphate [extracellular] + 14 H+ [extracellular] <=> 3 H2O [cytosol] + 3 ATP [cytosol] + 11 H+ [cytosol]

18. Cotransport of L-phenylalanine and H+
   2 L-Phenylalanine [extracellular] + 2 H+ [extracellular] <=> 2 L-Phenylalanine [cytosol] + 2 H+ [cytosol]

19. Cotransport of L-leucine and H+
   2 H+ [extracellular] + 2 L-Leucine [extracellular] <=> 2 H+ [cytosol] + 2 L-Leucine [cytosol]

20. sulfate transport exchange via proton symport
   Sulfite [extracellular] + H+ [extracellular] <=> H+ [cytosol] + Sulfite [cytosol]

21. Pantothenate transport via diffusion (extracellular to periplasm)
   PAN [extracellular] <=> PAN [cytosol]

22. Rxnbwi-115367.Ce
   Co2+ [extracellular] + H2O [extracellular] + ATP [cytosol] <=> ADP [cytosol] + Phosphate [cytosol] + H+ [cytosol] + Co2+ [cytosol]

23. TRANS-RXN-227.cm
   Citrulline [extracellular] <=> Citrulline [cytosol]

24. Folate Transport (Plasma Membrane)
   Folate [extracellular] <=> Folate [cytosol]

25. Nonpolar-Amino-Acid-Transporting Atpase, EC 3.6.3.22
   L-Proline [extracellular] + H2O [extracellular] + ATP [cytosol] => ADP [cytosol] + Phosphate [cytosol] + H+ [cytosol] + L-Proline [cytosol]

26. Nonpolar-Amino-Acid-Transporting Atpase, EC 3.6.3.22
   L-Valine [extracellular] + H2O [extracellular] + ATP [cytosol] => ADP [cytosol] + Phosphate [cytosol] + H+ [cytosol] + L-Valine [cytosol]

27. Chloride/Proton Antiport
   2 Cl- [extracellular] + H+ [extracellular] <=> H+ [cytosol] + 2 Cl- [cytosol]

28. Thiamine Transport Via Abc System, EC 7.6.2.p
   Thiamin [extracellular] + H2O [extracellular] + ATP [cytosol] => ADP [cytosol] + Phosphate [cytosol] + H+ [cytosol] + Thiamin [cytosol]

29. Tetrathionate Reductase
   methymenaquinol 7 [extracellular] + Tetrathionate [extracellular] <=> methylmenaquinone 7 [cytosol] + 2 H2S2O3 [cytosol]

30. Sulfite Reductase (methylmenaquinone)
   Sulfite [extracellular] + 3 methymenaquinol 7 [extracellular] <=> 3 H2O [cytosol] + H2S [cytosol] + 3 methylmenaquinone 7 [cytosol]

31. Cotransport of L-histidine and H+
   2 H+ [extracellular] + 2 L-Histidine [extracellular] <=> 2 H+ [cytosol] + 2 L-Histidine [cytosol]

32. Cotransport of L-cysteine and H+
   2 H+ [extracellular] + 2 L-Cysteine [extracellular] <=> 2 H+ [cytosol] + 2 L-Cysteine [cytosol]

33. Cotransport of L-alanine and H+
   2 L-Alanine [extracellular] + 2 H+ [extracellular] <=> 2 L-Alanine [cytosol] + 2 H+ [cytosol]

34. L-Lysine Transport Out Via Proton Antiport Reversible
   L-Lysine [extracellular] + H+ [extracellular] <=> L-Lysine [cytosol] + H+ [cytosol]

35. Cotransport of L-serine and H+
   2 L-Serine [extracellular] + 2 H+ [extracellular] <=> 2 L-Serine [cytosol] + 2 H+ [cytosol]

36. Trans-Rxnbwi-115637.Ce.Maizeexp.Thr_Thr
   H+ [extracellular] + L-Threonine [extracellular] <=> H+ [cytosol] + L-Threonine [cytosol]

37. glucose 1-dehydrogenase (NADP) extracellular
   NADP [cytosol] + D-Glucose [extracellular] <=> NADPH [cytosol] + H+ [cytosol] + Gluconolactone [cytosol]

38. aspartate-glutamate peroxisomal shuttle
   L-Glutamate [extracellular] + L-Aspartate [extracellular] <=> L-Glutamate [cytosol] + L-Aspartate [cytosol]

39. sodium independent glutamine/arginine exchange
   L-Arginine [extracellular] + L-Glutamine [extracellular] <=> L-Arginine [cytosol] + L-Glutamine [cytosol]

40. Trans-Rxnbwi-115637.Ce.Maizeexp.Ile_Ile
   H+ [extracellular] + L-Isoleucine [extracellular] <=> H+ [cytosol] + L-Isoleucine [cytosol]

41. Cotransport of L-glycine and H+
   2 Glycine [extracellular] + 2 H+ [extracellular] <=> 2 Glycine [cytosol] + 2 H+ [cytosol]

Subsystem: Transport